One subsystem of Gut microbiome atlas model msp_0054, a genome-scale metabolic model of Bacteroides nordii (metagenomic species pangenome msp_0054): 4 reactions.
The model file names no subsystems; reactions are grouped by the subsystem or pathway that their identifiers have in BiGG, VMH, KEGG or MetaCyc, so a group may be only a fragment of its pathway.

reaction | equation | compartment | EC | gene rule | PMID
Acetyl-CoA:orthophosphate acetyltransferase | Phosphate + Acetyl-CoA + H+ <=> CoA + Acetylphosphate | cytosol | 2.3.1.8 | - | -
ATP:acetate phosphotransferase | ADP + Acetylphosphate => ATP + Acetate + H+ | cytosol | 2.7.2.1, 2.7.2.15 | - | -
3-Sulfoalanine carboxy-lyase | H+ + L-Cysteate => CO2 + Taurine | cytosol | 4.1.1.15, 4.1.1.29 | - | -
3-Sulfino-L-alanine carboxy-lyase | H+ + 3-Sulfinoalanine => CO2 + Hypotaurine | cytosol | 4.1.1.15, 4.1.1.29 | - | -

Subsystem: Taurine and hypotaurine metabolism